Phosphatidylethanolamine Biosynthesis PE(20:3(5Z,8Z,11Z)/20:3(5Z,8Z,11Z)) (SMP0087810, PW088829)

Organism: Rattus norvegicus
Category: Metabolite Pathway / Metabolic
Propagated by homology from PW016377

Summary
Phosphatidylethanolamines (PE) are a class of phospholipids that incorporate a phosphoric acid headgroup into a diacylglycerol backbone. They are the second most abundant phospholipid in eukaryotic cell membranes, and contrary to phosphatidylcholine, it is concentrated with phosphatidylserine in the cell membrane's inner leaflet. In the visualization, all enzymes that are dark green in colour are membrane-localized. The first pathway synthesizes phosphatidylethanolamine from ethanolamine via the Kennedy pathway. First, the cytosol-localized enzyme choline/ethanolamine kinase catalyzes the conversion of choline into phosphocholine. Second, choline-phosphate cytidylyltransferase, localized to the endoplasmic reticulum membrane, catalyzes the conversion of phosphocholine to CDP-choline. Last, choline/ethanolaminephosphotransferase catalyzes phosphatidylcholine biosynthesis from CDP-choline. It requires either magnesium or manganese ions as cofactors. Phosphatidylethanolamine is also synthesized from phosphatidylserine at the mitochondrial inner membrane by phosphatidylserine decarboxylase. Phosphatidylserine, itself, is synthesized using a base-exchange reaction with phosphatidylcholine. This reaction is catalyzed by phosphatidylserine synthase which is located in the endoplasmic reticulum membrane.

Proteins
Phosphatidylserine decarboxylase proenzyme, mitochondrial (Pisd, D3ZAW2); Phosphatidylserine synthase 1 (Ptdss1, Q5PQL5); Ethanolamine-phosphate cytidylyltransferase (Pcyt2, O88637); Choline kinase alpha (Chka, Q01134); Cholinephosphotransferase 1 (Chpt1, Q66H21)

Metabolites
Adenosine diphosphate; Adenosine triphosphate; CDP-Ethanolamine; Carbon dioxide; Choline; Cytidine monophosphate; Cytidine triphosphate; DG(20:3(5Z,8Z,11Z)/20:3(5Z,8Z,11Z)/0:0); Ethanolamine; Hydrogen Ion; L-Serine; O-Phosphoethanolamine; PC(20:3(5Z,8Z,11Z)/20:3(5Z,8Z,11Z)); PE(20:3(5Z,8Z,11Z)/20:3(5Z,8Z,11Z)); PS(20:3(5Z,8Z,11Z)/20:3(5Z,8Z,11Z)); Pyrophosphate

Steps
1. PC(20:3(5Z,8Z,11Z)/20:3(5Z,8Z,11Z)) + L-Serine => PS(20:3(5Z,8Z,11Z)/20:3(5Z,8Z,11Z)) + Choline; enzyme: Phosphatidylserine synthase 1 (Ptdss1); EC 2.7.8.-
2. Transport: PS(20:3(5Z,8Z,11Z)/20:3(5Z,8Z,11Z)) [Endoplasmic Reticulum Membrane] => PS(20:3(5Z,8Z,11Z)/20:3(5Z,8Z,11Z)) [Mitochondrial Inner Membrane]
3. PS(20:3(5Z,8Z,11Z)/20:3(5Z,8Z,11Z)) => PE(20:3(5Z,8Z,11Z)/20:3(5Z,8Z,11Z)) + Carbon dioxide; enzyme: Phosphatidylserine decarboxylase proenzyme, mitochondrial (Pisd)
4. Transport: PE(20:3(5Z,8Z,11Z)/20:3(5Z,8Z,11Z)) [Endoplasmic Reticulum Membrane] => PE(20:3(5Z,8Z,11Z)/20:3(5Z,8Z,11Z)) [Mitochondrial Inner Membrane]
5. Ethanolamine + Adenosine triphosphate => Adenosine diphosphate + Hydrogen Ion + O-Phosphoethanolamine; enzyme: Choline/ethanolamine kinase (Chka); EC 2.7.1.82
6. Cytidine triphosphate + O-Phosphoethanolamine => CDP-Ethanolamine + Pyrophosphate; enzyme: Ethanolamine-phosphate cytidylyltransferase (Pcyt2); EC 2.7.7.14
7. CDP-Ethanolamine + DG(20:3(5Z,8Z,11Z)/20:3(5Z,8Z,11Z)/0:0) => Cytidine monophosphate + PE(20:3(5Z,8Z,11Z)/20:3(5Z,8Z,11Z)); enzyme: Cholinephosphotransferase 1 (Chpt1)

Linked pathways
Phosphatidylcholine Biosynthesis via PC(20:3(5Z,8Z,11Z)/20:3(5Z,8Z,11Z))

References
PMID 15057822, PMID 15632090, PMID 22673903, PMID 15489334, PMID 6862014, PMID 2618245